One subsystem of 1261062.4 (emmamglass/bacterialvaginosis_interactions), a genome-scale metabolic model of Gardnerella pickettii JCP8017A: 4 reactions and 6 genes.
The model file names no subsystems; reactions are grouped by the subsystem or pathway that their identifiers have in BiGG, VMH, KEGG or MetaCyc, so a group may be only a fragment of its pathway.
Identifiers like con:TQ29_09885 are KEGG genes, often of other species, which seem to stand in for this genome's matching genes.

reaction | equation | compartment | EC | gene rule | PMID
4-epimerase | UDP-glucose ⇌ UDP-galactose | cytosol | 5.1.3.2 | con:TQ29_09885 or gva:HMPREF0424_1119 | -
UDP-D-galactopyranose furanomutase | UDP-galactose ⇌ UDP-D-galacto-1,4-furanose | cytosol | 5.4.99.9 | gvg:HMPREF0421_20414 or clz:BIU88_00895 | -
UDPglucose:alpha-D-galactose-1-phosphate uridylyltransferase | D-Galactose 1-phosphate + UDP-glucose ⇌ UDP-galactose + Glucose-1-phosphate | cytosol | 2.7.7.12 | gvg:HMPREF0421_21097 | -
Sucrose Alpha-Glucohydrolase | Sucrose + H2O ⇌ D-Fructose + ALPHA-D-GLUCOSE | cytosol | 3.2.1.10, 3.2.1.20, 3.2.1.26 | gvh:HMPREF9231_0082 | -

Genes: con:TQ29_09885, gva:HMPREF0424_1119, gvg:HMPREF0421_20414, clz:BIU88_00895, gvh:HMPREF9231_0082, gvg:HMPREF0421_21097

Subsystem: Galactose metabolism